Cysteine Metabolism in Saccharomyces cerevisiae S288C
Subsystem of Results_151012_ethanol_0.25_iMM904_NADcorrected_1127_FTHFLm_YPEtoh_g_m_n_c (tlawrence3/Tasmanian-Devil), a genome-scale metabolic model of Saccharomyces cerevisiae S288C. It holds 3 reactions and 5 genes.
The model file names no subsystems; reactions are grouped by the subsystem or pathway that their identifiers have in BiGG, VMH, KEGG or MetaCyc, so a group may be only a fragment of its pathway.

1. Adenylyl-sulfate kinase (R_ADSK), EC 2.7.1.25
   Adenosine 5 phosphosulfate => 3 Phosphoadenylyl sulfate  (cytosol)
   Genes: MET14 [YKL001C]

2. Phosphoadenylyl-sulfate reductase (thioredoxin) (R_PAPSR), EC 1.8.4.8
   3 Phosphoadenylyl sulfate + Reduced_thioredoxin => Adenosine 3 5 bisphosphate + Oxidized_thioredoxin  (cytosol)
   Genes: (MET16 [YPR167C] and TRX1 [YLR043C]) or (MET16 [YPR167C] and TRX2 [YGR209C])

3. Cysteine synthase (R_CYSS), EC 2.5.1.47, 2.5.1.65
   O Acetyl L serine => Acetate + L_Cysteine  (cytosol)
   Genes: MCY1 [YGR012W]